One subsystem of Ruminococcus gnavus ATCC 29149 (cgj-tang/MAMBO_MCMC_run), a genome-scale metabolic model of Mediterraneibacter gnavus ATCC 29149: 8 reactions and 11 genes.
The model file names no subsystems; reactions are grouped by the subsystem or pathway that their identifiers have in BiGG, VMH, KEGG or MetaCyc, so a group may be only a fragment of its pathway.

reaction | equation | compartment | EC | gene rule | PMID
1,4-beta-D-Glucan glucohydrolase | cellobiose + H2O → 2 D-glucose | cytosol | 3.2.1.21 | 0000000.0.peg.1571 [g153] or 0000000.0.peg.2997 [g154] or (0000000.0.peg.3166 [g155] and 0000000.0.peg.3169 [g156]) or 0000000.0.peg.704 [g157] | -
beta-glucosidase (methyl-alpha-D-glucoside) | H2O + alpha-Methyl-D-glucoside ⇌ D-glucose + methanol | cytosol | 3.2.1.21 | 0000000.0.peg.1571 [g153] or 0000000.0.peg.2997 [g154] or (0000000.0.peg.3166 [g155] and 0000000.0.peg.3169 [g156]) or 0000000.0.peg.704 [g157] | -
beta-glucosidase | H2O + beta-Methylglucoside ⇌ D-glucose + methanol | cytosol | 3.2.1.21 | 0000000.0.peg.1571 [g153] or 0000000.0.peg.2997 [g154] or (0000000.0.peg.3166 [g155] and 0000000.0.peg.3169 [g156]) or 0000000.0.peg.704 [g157] | -
1,4-beta-D-Glucan glucohydrolase, reversible | cellobiose + H2O ⇌ 2 beta D-glucose | cytosol | 3.2.1.21 | 0000000.0.peg.1571 [g153] or 0000000.0.peg.2997 [g154] or (0000000.0.peg.3166 [g155] and 0000000.0.peg.3169 [g156]) or 0000000.0.peg.704 [g157] | -
Maltodextrin glucosidase (dextrin) | Dextrin + 5 H2O → 6 D-glucose | cytosol | 3.2.1.20 | 0000000.0.peg.1455 [g215] | -
Glycogen phosphorylase | Glycogen + H+ + phosphate ⇌ D-Glucose 1-phosphate + glycogen(n-1) | cytosol | 2.4.1.1 | 0000000.0.peg.1452 [g316] or 0000000.0.peg.2788 [g317] | -
Isomaltose 6-alpha-D-glucanohydrolase | H2O + Isomaltose, Brachiose → 2 D-glucose | cytosol | 3.2.1.10 | 0000000.0.peg.1455 [g215] | -
alpha-glucosidase | H2O + Maltose → 2 D-glucose | cytosol | 3.2.1.20 | 0000000.0.peg.1092 [g425] or 0000000.0.peg.1455 [g215] or 0000000.0.peg.871 [g426] or 0000000.0.peg.875 [g427] | -

Subsystem: Starch and sucrose metabolism